One subsystem of filtered-Reactions.tbl (DriesClose/Validation-PaRMMoSaHN), a genome-scale metabolic model of an organism or community that the file does not name: 19 reactions and 2 genes.

- CoA + 3-Oxoadipyl-CoA => Acetyl-CoA + Succinyl-CoA in the cytosol. Succinyl-CoA:acetyl-CoA C-acyltransferase (EC 2.3.1.9, 2.3.1.16), encoded by MAHDIM_08525 or MAHDIM_10125. KEGG R00829; MetaNetX MNXR94967.
- Acetyl-CoA + Propionyl-CoA <=> CoA + 2-Methylacetoacetyl-CoA in the cytosol. acetyl-CoA:propanoyl-CoA 2-C-acetyltransferase (EC 2.3.1.9, 2.3.1.16), encoded by MAHDIM_08525 or MAHDIM_10125. KEGG R00927; MetaNetX MNXR95195.
- Acetyl-CoA + Butyryl-CoA <=> CoA + 3-Oxohexanoyl-CoA in the cytosol. butanoyl-CoA:acetyl-CoA C-butanoyltransferase (EC 2.3.1.9, 2.3.1.16), encoded by MAHDIM_08525 or MAHDIM_10125. KEGG R01177; MetaNetX MNXR95196.
- Acetyl-CoA + Octanoyl-CoA <=> CoA + 3-Oxodecanoyl-CoA in the cytosol. Octanoyl-CoA:acetyl-CoA C-acyltransferase (EC 2.3.1.9, 2.3.1.16), encoded by MAHDIM_08525 or MAHDIM_10125. KEGG R03778; MetaNetX MNXR95198.
- Acetyl-CoA + Myristoyl-CoA <=> CoA + 3-Oxopalmitoyl-CoA in the cytosol. myristoyl-CoA:acetylCoA C-myristoyltransferase (EC 2.3.1.9, 2.3.1.16), encoded by MAHDIM_08525 or MAHDIM_10125. KEGG R03991; MetaNetX MNXR95203.
- Acetyl-CoA + Decanoyl-CoA <=> CoA + 3-Oxododecanoyl-CoA in the cytosol. Decanoyl-CoA:acetyl-CoA C-acyltransferase (EC 2.3.1.9, 2.3.1.16), encoded by MAHDIM_08525 or MAHDIM_10125. KEGG R04742; MetaNetX MNXR95200.
- Acetyl-CoA + Hexanoyl-CoA <=> CoA + 3-Oxooctanoyl-CoA in the cytosol. Hexanoyl-CoA:acetyl-CoA C-acyltransferase (EC 2.3.1.9, 2.3.1.16), encoded by MAHDIM_08525 or MAHDIM_10125. KEGG R04747; MetaNetX MNXR109092.
- CoA + Benzoyl acetyl-CoA <=> H+ + Acetyl-CoA + Benzoyl-CoA in the cytosol. rxn03796 (EC 2.3.1.9, 2.3.1.16), encoded by MAHDIM_08525 or MAHDIM_10125. KEGG R05506; MetaNetX MNXR109642.
- Acetyl-CoA + Acyl-CoA <=> CoA + 3-Oxoacyl-CoA in the cytosol. Acyl-CoA:acetyl-CoA C-acyltransferase (EC 2.3.1.9, 2.3.1.16), encoded by MAHDIM_08525 or MAHDIM_10125. KEGG R00391; MetaNetX MNXR100928.
- Acetyl-CoA + Lauroyl-CoA <=> CoA + 3-Oxotetradecanoyl-CoA in the cytosol. Lauroyl-CoA:acetyl-CoA C-acyltransferase (EC 2.3.1.9, 2.3.1.16), encoded by MAHDIM_08525 or MAHDIM_10125. KEGG R03858; MetaNetX MNXR95201.
- Acetyl-CoA + OPC6-CoA <=> CoA + 3-Oxo-OPC8-CoA in the cytosol. rxn07681 (EC 2.3.1.9, 2.3.1.16), encoded by MAHDIM_08525 or MAHDIM_10125. KEGG R07891; MetaNetX MNXR111474.
- Acetyl-CoA + OPC4-CoA <=> CoA + 3-Oxo-OPC6-CoA in the cytosol. rxn07685 (EC 2.3.1.9, 2.3.1.16), encoded by MAHDIM_08525 or MAHDIM_10125. KEGG R07895; MetaNetX MNXR111478.
- Acetyl-CoA + (+)-7-Isojasmonic acid CoA <=> CoA + 3-Oxo-OPC4-CoA in the cytosol. rxn07689 (EC 2.3.1.9, 2.3.1.16), encoded by MAHDIM_08525 or MAHDIM_10125. KEGG R07899; MetaNetX MNXR111482.
- Acetyl-CoA + (4Z,7Z,10Z,13Z,16Z,19Z)-Docosahexaenoyl-CoA <=> CoA + (6Z,9Z,12Z,15Z,18Z,21Z)-3-Oxotetracosahexa-6,9,12,15,18,21-enoyl-CoA in the cytosol. rxn07727 (EC 2.3.1.9, 2.3.1.16), encoded by MAHDIM_08525 or MAHDIM_10125. KEGG R07937; MetaNetX MNXR111520.
- Acetyl-CoA + (4Z,7Z,10Z,13Z,16Z)-Docosapentaenoyl-CoA <=> CoA + (6Z,9Z,12Z,15Z,18Z)-3-Oxotetracosapenta-6,9,12,15,18-enoyl-CoA in the cytosol. rxn07743 (EC 2.3.1.9, 2.3.1.16), encoded by MAHDIM_08525 or MAHDIM_10125. KEGG R07953; MetaNetX MNXR111536.
- CoA + 7-Methyl-3-oxo-6-octenoyl-CoA <=> Acetyl-CoA + 5-Methylhex-4-enoyl-CoA in the cytosol. 7-methyl-3-oxo-6-octenoyl-CoA:acetyl-CoA C-acyltransferase (EC 2.3.1.9, 2.3.1.16), encoded by MAHDIM_08525 or MAHDIM_10125. KEGG R08091; MetaNetX MNXR111670.
- CoA + 5-Methyl-3-oxo-4-hexenoyl-CoA <=> H+ + Acetyl-CoA + Dimethylacryloyl-CoA in the cytosol. 3-methylcrotonyl-CoA:acetyl-CoA C-acyltransferase (EC 2.3.1.9, 2.3.1.16), encoded by MAHDIM_08525 or MAHDIM_10125. KEGG R08095; MetaNetX MNXR111674.
- CoA + 3alpha,7alpha-Dihydroxy-5beta-24-oxocholestanoyl-CoA => Propionyl-CoA + Chenodeoxyglycocholoyl-CoA in the cytosol. acetyl-CoA C-acyltransferase, putative / 3-ketoacyl-CoA thiolase, putative (EC 2.3.1.9, 2.3.1.16), encoded by MAHDIM_08525 or MAHDIM_10125.
- CoA + 3-Oxostearoyl-CoA => H+ + Acetyl-CoA + Palmitoyl-CoA in the cytosol. 3-ketoacyl-CoA thiolase (EC 2.3.1.9, 2.3.1.16), encoded by MAHDIM_08525 or MAHDIM_10125.

Genes: MAHDIM_08525, MAHDIM_10125

Subsystem: fatty acid beta-oxidation I